Escherichia_coli_str_K_12_substr_MG1655.mat&Lactobacillus_plantarum_JDM1.mat (Aruldoss-Immanuel/Community_model): Cell wall biosynthesis
Organism: Escherichia coli
100 reactions and 57 genes.

1. Ethanolamine ammonia-lyase (ETHAAL_org1)
   etha → acetaldehyde + Ammonium  (unknownCompartment1)
   Genes: 511145.12.peg.2535_org1 and 511145.12.peg.2536_org1

2. glucosamine-1-phosphate N-acetyltransferase (G1PACT_org1)
   Acetyl-CoA + D-Glucosamine 1-phosphate → N-Acetyl-D-glucosamine 1-phosphate + CoA + H+  (unknownCompartment1)
   Genes: 511145.12.peg.3854_org1

3. glutamine synthetase (uaaAgld) (GLNSP1_org1)
   ATP + Ammonium + Undecaprenyl-diphospho-N-acetylmuramoyl-(N-acetylglucosamine)-L-alanyl-D-glutamyl-L-lysyl-D-alanyl-D-alanine → ADP + H+ + phosphate + Undecaprenyl-diphospho-N-acetylmuramoyl-(N-acetylglucosamine)-L-alanyl-D-glutaminyl-L-lysyl-D-alanyl-D-alanine  (unknownCompartment1)
   Genes: 511145.12.peg.3982_org1

4. 3-hydroxybutyryl-CoA dehydrogenase (HBCD_org1)
   3-hydroxyadipyl-CoA + NAD+ → 2 H+ + NADH + 3-Oxoadipyl-CoA  (unknownCompartment1)

5. Hexadecanoyl(palmitoyl)-glycerol-3-phosphate O-acyltransferase (HDG3PACT_org1)
   Glycerol 3-phosphate + fa6coa,Iso-C16:0 CoA Isohexadecanoyl-CoA ⇌ 1-hexadecanoyl-sn-glycerol 3-phosphate + CoA  (unknownCompartment1)
   Genes: (511145.12.peg.1133_org1 and 511145.12.peg.3152_org1) or 511145.12.peg.4158_org1

6. phosphoglucosamine mutase (PGAMT_org1)
   D-Glucosamine 1-phosphate ⇌ D-Glucosamine 6-phosphate  (unknownCompartment1)
   Genes: 511145.12.peg.3269_org1

7. Stearoyl-glycerol-3-phosphate O-acyltransferase (SGAT_org1)
   Glycerol 3-phosphate + Stearoyl-CoA (n-C18:0CoA) → 1-octadecanoyl-sn-glycerol 3-phosphate + CoA  (unknownCompartment1)
   Genes: (511145.12.peg.1133_org1 and 511145.12.peg.3152_org1) or 511145.12.peg.4158_org1

8. Tetradecanoyl-CoA(myristoyl)-glycerol-3-phosphate O-acyltransferase (TDG3PACT_org1)
   Glycerol 3-phosphate + Tetradecanoyl-CoA (n-C14:0CoA) ⇌ 1-tetradecanoyl-sn-glycerol 3-phosphate + CoA  (unknownCompartment1)
   Genes: (511145.12.peg.1133_org1 and 511145.12.peg.3152_org1) or 511145.12.peg.4158_org1

9. dTDP-4-amino-4,6-dideoxy-D-glucose transaminase (TDPAGTA_org1)
   dTDP-4-dehydro-6-deoxy-alpha-D-glucose(2-) + L-glutamate(1-) → 2-Oxoglutarate + dTDP-4-amino-4,6-dideoxy-D-galactose  (unknownCompartment1)
   Genes: 511145.12.peg.3907_org1

10. dTDP-4-amino-4,6-dideoxy-D-glucose acetyltransferase (TDPADGAT_org1)
   Acetyl-CoA + dTDP-4-amino-4,6-dideoxy-D-galactose → CoA + dTDP-4-acetamido-4,6-dideoxy-D-galactose + H+  (unknownCompartment1)
   Genes: 511145.12.peg.3906_org1

11. DTDP-4-Dehydrorhamnose 3, 5-Epimerase (TDPDRE_org1)
   dTDP-4-dehydro-6-deoxy-alpha-D-glucose(2-) → dTDP-4-dehydro-6-deoxy-L-mannose(2-)  (unknownCompartment1)
   Genes: 511145.12.peg.2114_org1

12. myristoyl-lipoteichoic acid synthesis (n=24), linked, N-acetylglucosamine substituted (TECA5S140_org1)
   Myristoyllipoteichoic acid (n=24), linked, unsubstituted + 24 UDP-N-acetyl-alpha-D-glucosamine(2-) ⇌ 24 H+ + Myristoyllipoteichoic acid (n=24), linked, N-acetyl-D-glucosamine + 24 UDP  (unknownCompartment1)
   Genes: 511145.12.peg.3900_org1

13. palmitoyl-lipoteichoic acid synthesis (n=24), linked, N-acetylglucosamine substituted (TECA5S160_org1)
   Palmitoyllipoteichoic acid (n=24), linked, unsubstituted + 24 UDP-N-acetyl-alpha-D-glucosamine(2-) ⇌ 24 H+ + Palmitoyllipoteichoic acid (n=24), linked, N-acetyl-D-glucosamine + 24 UDP  (unknownCompartment1)
   Genes: 511145.12.peg.3900_org1

14. stearoyl-lipoteichoic acid synthesis (n=24), linked, N-acetylglucosamine substituted (TECA5S180_org1)
   Stearoyllipoteichoic acid (n=24), linked, unsubstituted + 24 UDP-N-acetyl-alpha-D-glucosamine(2-) ⇌ 24 H+ + Stearoyllipoteichoic acid (n=24), linked, N-acetyl-D-glucosamine + 24 UDP  (unknownCompartment1)
   Genes: 511145.12.peg.3900_org1

15. anteisopentadecanoyl-lipoteichoic acid synthesis (n=24), linked, N-acetylglucosamine substituted (TECA5SAI15_org1)
   Anteisopentadecanoyllipoteichoic acid (n=24), linked, unsubstituted + 24 UDP-N-acetyl-alpha-D-glucosamine(2-) ⇌ Anteisopentadecanoyllipoteichoic acid (n=24), linked, N-acetyl-D-glucosamine + 24 H+ + 24 UDP  (unknownCompartment1)
   Genes: 511145.12.peg.3900_org1

16. anteisoheptadecanoyl-lipoteichoic acid synthesis (n=24), linked, N-acetylglucosamine substituted (TECA5SAI17_org1)
   Anteisoheptadecanoyllipoteichoic acid (n=24), linked, unsubstituted + 24 UDP-N-acetyl-alpha-D-glucosamine(2-) ⇌ Anteisoheptadecanoyllipoteichoic acid (n=24), linked, N-acetyl-D-glucosamine + 24 H+ + 24 UDP  (unknownCompartment1)
   Genes: 511145.12.peg.3900_org1

17. isotetradecanoyl-lipoteichoic acid synthesis (n=24), linked, N-acetylglucosamine substituted (TECA5SI14_org1)
   Isotetradecanoyllipoteichoic acid (n=24), linked, unsubstituted + 24 UDP-N-acetyl-alpha-D-glucosamine(2-) ⇌ 24 H+ + Isotetradecanoyllipoteichoic acid (n=24), linked, N-acetyl-D-glucosamine + 24 UDP  (unknownCompartment1)
   Genes: 511145.12.peg.3900_org1

18. isopentadecanoyl-lipoteichoic acid synthesis (n=24), linked, N-acetylglucosamine substituted (TECA5SI15_org1)
   Isopentadecanoyllipoteichoic acid (n=24), linked, unsubstituted + 24 UDP-N-acetyl-alpha-D-glucosamine(2-) ⇌ 24 H+ + Isopentadecanoyllipoteichoic acid (n=24), linked, N-acetyl-D-glucosamine + 24 UDP  (unknownCompartment1)
   Genes: 511145.12.peg.3900_org1

19. isohexadecanoyl-lipoteichoic acid synthesis (n=24), linked, N-acetylglucosamine substituted (TECA5SI16_org1)
   Isohexadecanoyllipoteichoic acid (n=24), linked, unsubstituted + 24 UDP-N-acetyl-alpha-D-glucosamine(2-) ⇌ 24 H+ + Isohexadecanoyllipoteichoic acid (n=24), linked, N-acetyl-D-glucosamine + 24 UDP  (unknownCompartment1)
   Genes: 511145.12.peg.3900_org1

20. isoheptadecanoyl-lipoteichoic acid synthesis (n=24), linked, N-acetylglucosamine substituted (TECA5SI17_org1)
   Isoheptadecanoyllipoteichoic acid (n=24), linked, unsubstituted + 24 UDP-N-acetyl-alpha-D-glucosamine(2-) ⇌ 24 H+ + Isoheptadecanoyllipoteichoic acid (n=24), linked, N-acetyl-D-glucosamine + 24 UDP  (unknownCompartment1)
   Genes: 511145.12.peg.3900_org1

21. UDP-N-acetylenolpyruvoylglucosamine reductase (UAPGR_org1)
   H+ + NADPH + UDP-N-acetyl-3-O-(1-carboxyvinyl)-D-glucosamine → NADP+ + UDP-N-acetylmuramate  (unknownCompartment1)
   Genes: 511145.12.peg.4089_org1

22. UDP-N-acetylmuramoyl-L-alanine synthetase (UAMAS_org1)
   L-alanine + ATP + UDP-N-acetylmuramate → ADP + H+ + phosphate + UDP-N-acetylmuramoyl-L-alanine  (unknownCompartment1)
   Genes: 511145.12.peg.95_org1

23. UDP-N-acetylmuramoyl-L-alanyl-D-glutamate synthetase (UAMAGS_org1)
   ATP + D-Glutamate + UDP-N-acetylmuramoyl-L-alanine → ADP + H+ + phosphate + UDP-N-acetylmuramoyl-L-alanyl-D-glutamate  (unknownCompartment1)
   Genes: 511145.12.peg.92_org1

24. UDP-N-acetylmuramoyl-L-alanyl-D-glutamyl-meso-2,6-diaminopimelate synthetase (UAAGDS_org1)
   meso-2,6-Diaminoheptanedioate + ATP + UDP-N-acetylmuramoyl-L-alanyl-D-glutamate → ADP + H+ + phosphate + UDP-N-acetylmuramoyl-L-alanyl-D-gamma-glutamyl-meso-2,6-diaminopimelate  (unknownCompartment1)
   Genes: 511145.12.peg.89_org1

25. UDP-N-acetylmuramoyl-L-alanyl-D-glutamyl-meso-2,6-diaminopimeloyl-D-alanyl-D-alanine synthetase (UGMDDS_org1)
   D-Alanyl-D-alanine + ATP + UDP-N-acetylmuramoyl-L-alanyl-D-gamma-glutamyl-meso-2,6-diaminopimelate → ADP + H+ + phosphate + UDP-N-acetylmuramoyl-L-alanyl-D-glutamyl-meso-2,6-diaminopimeloyl-D-alanyl-D-alanine  (unknownCompartment1)
   Genes: 511145.12.peg.90_org1

26. phospho-N-acetylmuramoyl-pentapeptide-transferase (meso-2,6-diaminopimelate) (PAPPT3_org1)
   Undecaprenyl phosphate + UDP-N-acetylmuramoyl-L-alanyl-D-glutamyl-meso-2,6-diaminopimeloyl-D-alanyl-D-alanine → Undecaprenyl-diphospho-N-acetylmuramoyl-L-alanyl-D-glutamyl-meso-2,6-diaminopimeloyl-D-alanyl-D-alanine + UMP  (unknownCompartment1)
   Genes: 511145.12.peg.91_org1

27. UDP-N-acetylglucosamine-N-acetylmuramyl-(pentapeptide)pyrophosphoryl-undecaprenol N-acetylglucosamine transferase (UAGPT3_org1)
   UDP-N-acetyl-alpha-D-glucosamine(2-) + Undecaprenyl-diphospho-N-acetylmuramoyl-L-alanyl-D-glutamyl-meso-2,6-diaminopimeloyl-D-alanyl-D-alanine → H+ + Undecaprenyl-diphospho-N-acetylmuramoyl-(N-acetylglucosamine)-L-ala-D-glu-meso-2,6-diaminopimeloyl-D-ala-D-ala + UDP  (unknownCompartment1)
   Genes: 511145.12.peg.94_org1

28. glutamine synthetase (uaagmda) (GLNSP3_org1)
   ATP + Ammonium + Undecaprenyl-diphospho-N-acetylmuramoyl-(N-acetylglucosamine)-L-ala-D-glu-meso-2,6-diaminopimeloyl-D-ala-D-ala → ADP + H+ + phosphate + Undecaprenyl-diphospho-N-acetylmuramoyl-(N-acetylglucosamine)-L-alanyl-D-glutaminyl-meso-2,6-diaminopimeloyl-D-alanyl-D-alanine  (unknownCompartment1)
   Genes: 511145.12.peg.3982_org1

29. Peptidoglycan subunit synthesis (PEPGLY_org1)
   Peptidoglycan polymer (n-1 subunits) + H+ + Undecaprenyl-diphospho-N-acetylmuramoyl-(N-acetylglucosamine)-L-ala-D-glu-meso-2,6-diaminopimeloyl-D-ala-D-ala → Peptidoglycan polymer (n subunits) + CO2 + Undecaprenyl diphosphate  (unknownCompartment1)
   Genes: 511145.12.peg.154_org1 or 511145.12.peg.3489_org1

30. undecaprenyl-diphosphatase (UDCPDP_org1)
   H2O + Undecaprenyl diphosphate → H+ + phosphate + Undecaprenyl phosphate  (unknownCompartment1)
   Genes: 511145.12.peg.3150_org1

31. UDP-N-acetylglucosamine:undecaprenylphosphate N-acetylglucosamine -1-phosphate transferase (ACGAMT_org1)
   UDP-N-acetyl-alpha-D-glucosamine(2-) + Undecaprenyl phosphate → UMP + Undecaprenyl diphospho N-acetyl-glucosamine  (unknownCompartment1)
   Genes: 511145.12.peg.3900_org1

32. phospho-N-acetylmuramoyl-pentapeptide-transferase (gamma-glutamate) (PAPPT2_org1)
   UDP-N-acetylmuramoyl-L-alanyl-gamma-D-glutamyl-L-lysyl-D-alanyl-D-alanine + Undecaprenyl phosphate → Undecaprenyl-diphospho-N-acetylmuramoyl-L-alanyl-gamma-D-glutamyl-L-lysyl-D-alanyl-D-alanine + UMP  (unknownCompartment1)
   Genes: 511145.12.peg.91_org1

33. UDP-N-acetylglucosamine-N-acetylmuramyl-(pentapeptide)pyrophosphoryl-undecaprenol N-acetylglucosamine transferase (UAGPT2_org1)
   Undecaprenyl-diphospho-N-acetylmuramoyl-L-alanyl-gamma-D-glutamyl-L-lysyl-D-alanyl-D-alanine + UDP-N-acetyl-alpha-D-glucosamine(2-) → H+ + Undecaprenyl-diphospho-N-acetylmuramoyl-(N-acetylglucosamine)-L-alanyl-gamma-D-glutamyl-L-lysyl-D-alanyl-D-alanine + UDP  (unknownCompartment1)
   Genes: 511145.12.peg.94_org1

34. glutamine synthetase (uaaGgla) (GLNSP2_org1)
   ATP + Ammonium + Undecaprenyl-diphospho-N-acetylmuramoyl-(N-acetylglucosamine)-L-alanyl-gamma-D-glutamyl-L-lysyl-D-alanyl-D-alanine → ADP + H+ + phosphate + Undecaprenyl-diphospho-N-acetylmuramoyl-(N-acetylglucosamine)-L-alanyl-D-isoglutaminyl-L-lysyl-D-alanyl-D-alanine  (unknownCompartment1)
   Genes: 511145.12.peg.3982_org1

35. Undecaprenyl diphosphate synthase (UDCPDPS_org1)
   Farnesyl diphosphate + 8 Isopentenyl diphosphate → 8 Diphosphate + Undecaprenyl diphosphate  (unknownCompartment1)

36. URFGTT_org1
   2-Octaprenyl-6-methoxy-1,4-benzoquinone + S-Adenosyl-L-methionine → 2-Octaprenyl-3-methyl-6-methoxy-1,4-benzoquinone + S-Adenosyl-L-homocysteine + H+  (unknownCompartment1)
   Genes: 511145.12.peg.3949_org1

37. N-acetylmuramoyl-L-alanine amidase (AMAA_org2)
   N-Acetyl-D-muramoyl-L-alanine + H2O → N-Acetyl-D-muramoate + L-alanine  (unknownCompartment2)
   Genes: 644042.15.peg.1043_org2

38. UDP-N-acetylmuramoyl-L-alanine synthetase (UAMAS_org2)
   L-alanine + ATP + UDP-N-acetylmuramate → ADP + H+ + phosphate + UDP-N-acetylmuramoyl-L-alanine  (unknownCompartment2)
   Genes: 644042.15.peg.1251_org2

39. UDP-N-acetylmuramoyl-L-alanyl-D-glutamate synthetase (UAMAGS_org2)
   ATP + D-Glutamate + UDP-N-acetylmuramoyl-L-alanine → ADP + H+ + phosphate + UDP-N-acetylmuramoyl-L-alanyl-D-glutamate  (unknownCompartment2)
   Genes: 644042.15.peg.1885_org2

40. UDP-N-acetylmuramoyl-L-alanyl-D-glutamyl-meso-2,6-diaminopimelate synthetase (UAAGDS_org2)
   meso-2,6-Diaminoheptanedioate + ATP + UDP-N-acetylmuramoyl-L-alanyl-D-glutamate → ADP + H+ + phosphate + UDP-N-acetylmuramoyl-L-alanyl-D-gamma-glutamyl-meso-2,6-diaminopimelate  (unknownCompartment2)
   Genes: 644042.15.peg.829_org2

41. UDP-N-acetylmuramoyl-L-alanyl-D-glutamyl-meso-2,6-diaminopimeloyl-D-alanyl-D-alanine synthetase (UGMDDS_org2)
   D-Alanyl-D-alanine + ATP + UDP-N-acetylmuramoyl-L-alanyl-D-gamma-glutamyl-meso-2,6-diaminopimelate → ADP + H+ + phosphate + UDP-N-acetylmuramoyl-L-alanyl-D-glutamyl-meso-2,6-diaminopimeloyl-D-alanyl-D-alanine  (unknownCompartment2)
   Genes: 644042.15.peg.425_org2

42. phospho-N-acetylmuramoyl-pentapeptide-transferase (meso-2,6-diaminopimelate) (PAPPT3_org2)
   Undecaprenyl phosphate + UDP-N-acetylmuramoyl-L-alanyl-D-glutamyl-meso-2,6-diaminopimeloyl-D-alanyl-D-alanine → Undecaprenyl-diphospho-N-acetylmuramoyl-L-alanyl-D-glutamyl-meso-2,6-diaminopimeloyl-D-alanyl-D-alanine + UMP  (unknownCompartment2)
   Genes: 644042.15.peg.1886_org2

43. UDP-N-acetylglucosamine-N-acetylmuramyl-(pentapeptide)pyrophosphoryl-undecaprenol N-acetylglucosamine transferase (UAGPT3_org2)
   UDP-N-acetyl-alpha-D-glucosamine(2-) + Undecaprenyl-diphospho-N-acetylmuramoyl-L-alanyl-D-glutamyl-meso-2,6-diaminopimeloyl-D-alanyl-D-alanine → H+ + Undecaprenyl-diphospho-N-acetylmuramoyl-(N-acetylglucosamine)-L-ala-D-glu-meso-2,6-diaminopimeloyl-D-ala-D-ala + UDP  (unknownCompartment2)
   Genes: 644042.15.peg.1884_org2

44. glutamine synthetase (uaagmda) (GLNSP3_org2)
   ATP + Ammonium + Undecaprenyl-diphospho-N-acetylmuramoyl-(N-acetylglucosamine)-L-ala-D-glu-meso-2,6-diaminopimeloyl-D-ala-D-ala → ADP + H+ + phosphate + Undecaprenyl-diphospho-N-acetylmuramoyl-(N-acetylglucosamine)-L-alanyl-D-glutaminyl-meso-2,6-diaminopimeloyl-D-alanyl-D-alanine  (unknownCompartment2)
   Genes: 644042.15.peg.1358_org2

45. Peptidoglycan subunit synthesis (PEPGLY_org2)
   Peptidoglycan polymer (n-1 subunits) + H+ + Undecaprenyl-diphospho-N-acetylmuramoyl-(N-acetylglucosamine)-L-ala-D-glu-meso-2,6-diaminopimeloyl-D-ala-D-ala → Peptidoglycan polymer (n subunits) + CO2 + Undecaprenyl diphosphate  (unknownCompartment2)
   Genes: 644042.15.peg.1207_org2 or 644042.15.peg.1510_org2

46. undecaprenyl-diphosphatase (UDCPDP_org2)
   H2O + Undecaprenyl diphosphate → H+ + phosphate + Undecaprenyl phosphate  (unknownCompartment2)
   Genes: 644042.15.peg.2812_org2

47. UDP-N-acetylglucosamine:undecaprenylphosphate N-acetylglucosamine -1-phosphate transferase (ACGAMT_org2)
   UDP-N-acetyl-alpha-D-glucosamine(2-) + Undecaprenyl phosphate → UMP + Undecaprenyl diphospho N-acetyl-glucosamine  (unknownCompartment2)
   Genes: 644042.15.peg.612_org2

48. TECA4S (TECA4S_org2)
   H2O + 30 UDP-N-acetyl-D-galactosamine(2-) + 30 UDPglucose ⇌ minor teichoic acid (acetylgalactosamine glucose phosphate, n=30) + 30 UDP + 30 UMP  (unknownCompartment2)

49. phospho-N-acetylmuramoyl-pentapeptide-transferase (gamma-glutamate) (PAPPT2_org2)
   UDP-N-acetylmuramoyl-L-alanyl-gamma-D-glutamyl-L-lysyl-D-alanyl-D-alanine + Undecaprenyl phosphate → Undecaprenyl-diphospho-N-acetylmuramoyl-L-alanyl-gamma-D-glutamyl-L-lysyl-D-alanyl-D-alanine + UMP  (unknownCompartment2)
   Genes: 644042.15.peg.1886_org2

50. UDP-N-acetylglucosamine-N-acetylmuramyl-(pentapeptide)pyrophosphoryl-undecaprenol N-acetylglucosamine transferase (UAGPT2_org2)
   Undecaprenyl-diphospho-N-acetylmuramoyl-L-alanyl-gamma-D-glutamyl-L-lysyl-D-alanyl-D-alanine + UDP-N-acetyl-alpha-D-glucosamine(2-) → H+ + Undecaprenyl-diphospho-N-acetylmuramoyl-(N-acetylglucosamine)-L-alanyl-gamma-D-glutamyl-L-lysyl-D-alanyl-D-alanine + UDP  (unknownCompartment2)
   Genes: 644042.15.peg.1884_org2

51. glutamine synthetase (uaaGgla) (GLNSP2_org2)
   ATP + Ammonium + Undecaprenyl-diphospho-N-acetylmuramoyl-(N-acetylglucosamine)-L-alanyl-gamma-D-glutamyl-L-lysyl-D-alanyl-D-alanine → ADP + H+ + phosphate + Undecaprenyl-diphospho-N-acetylmuramoyl-(N-acetylglucosamine)-L-alanyl-D-isoglutaminyl-L-lysyl-D-alanyl-D-alanine  (unknownCompartment2)
   Genes: 644042.15.peg.1358_org2

52. Teichoic acid D-alanine substituted export (TECAAE_org2)
   Peptidoglycan polymer (n-1 subunits) + Prenol-45n teichoic acid-alanine substituted ⇌ glycerol teichoic acid (n=45), linked, D-ala substituted + Undecaprenyl phosphate  (unknownCompartment2)
   Genes: 644042.15.peg.309_org2 and 644042.15.peg.308_org2

53. Teichoic acid glucose substituted export (TECAGE_org2)
   Peptidoglycan polymer (n-1 subunits) + Prenol-45n teichoic acid-glucose substituted ⇌ glycerol teichoic acid (n=45), linked, glucose substituted + Undecaprenyl phosphate  (unknownCompartment2)
   Genes: 644042.15.peg.309_org2 and 644042.15.peg.308_org2

54. Teichoic acid unsubstituted export (TECAUE_org2)
   Peptidoglycan polymer (n-1 subunits) + Prenol-45n teichoic acid ⇌ glycerol teichoic acid (n=45), linked, unsubstituted + Undecaprenyl phosphate  (unknownCompartment2)
   Genes: 644042.15.peg.309_org2 and 644042.15.peg.308_org2

55. CDP-glycerol polyglycerophosphate glycerophosphotransferase (CDPGLYCGPT_org2)
   N-Acetyl-beta-D-mannosaminyl-1,4-N-acetyl-D- glucosaminyldiphosphoundecaprenol + 45 CDPglycerol ⇌ 45 CMP + 45 H+ + Prenol-45n teichoic acid  (unknownCompartment2)
   Genes: 644042.15.peg.1709_org2

56. D-alanine-polyphosphoribitol ligase (ALAPGPL_org2)
   45 D-alanine + 45 ATP + Prenol-45n teichoic acid → 45 AMP + 45 H2O + 45 Diphosphate + Prenol-45n teichoic acid-alanine substituted  (unknownCompartment2)
   Genes: 644042.15.peg.1726_org2 and 644042.15.peg.1728_org2 and 644042.15.peg.1729_org2 and (644042.15.peg.1201_org2 or 644042.15.peg.1727_org2)

57. Polyglycerol-phosphate alpha-glucosyltransferase (PGPGT_org2)
   Prenol-45n teichoic acid + 45 UDPglucose ⇌ 45 H+ + Prenol-45n teichoic acid-glucose substituted + 45 UDP  (unknownCompartment2)
   Genes: 644042.15.peg.2357_org2 or 644042.15.peg.1131_org2 or 644042.15.peg.2073_org2 or 644042.15.peg.2358_org2 or 644042.15.peg.1122_org2 or 644042.15.peg.1129_org2 or 644042.15.peg.1130_org2

58. glucosamine-1-phosphate N-acetyltransferase (G1PACT_org2)
   Acetyl-CoA + D-Glucosamine 1-phosphate → N-Acetyl-D-glucosamine 1-phosphate + CoA + H+  (unknownCompartment2)
   Genes: 644042.15.peg.399_org2

59. glutamine synthetase (uaaAgld) (GLNSP1_org2)
   ATP + Ammonium + Undecaprenyl-diphospho-N-acetylmuramoyl-(N-acetylglucosamine)-L-alanyl-D-glutamyl-L-lysyl-D-alanyl-D-alanine → ADP + H+ + phosphate + Undecaprenyl-diphospho-N-acetylmuramoyl-(N-acetylglucosamine)-L-alanyl-D-glutaminyl-L-lysyl-D-alanyl-D-alanine  (unknownCompartment2)
   Genes: 644042.15.peg.1358_org2

60. Hexadecanoyl(palmitoyl)-glycerol-3-phosphate O-acyltransferase (HDG3PACT_org2)
   Glycerol 3-phosphate + fa6coa,Iso-C16:0 CoA Isohexadecanoyl-CoA ⇌ 1-hexadecanoyl-sn-glycerol 3-phosphate + CoA  (unknownCompartment2)
   Genes: 644042.15.peg.1592_org2 and 644042.15.peg.1402_org2

61. isoheptadecanoyl-UDP-glucosyltransferase (monoglucosyl) (IHDUDPMG_org2)
   1,2-Diisoheptadecanoyl-sn-glycerol + UDPglucose ⇌ H+ + Monoglucosyl-1,2 diisoheptadecanoylglycerol + UDP  (unknownCompartment2)

62. isoheptadecanoyl-UDP-glucosyltransferase (diglucosyl) (IHDUDPG_org2)
   Monoglucosyl-1,2 diisoheptadecanoylglycerol + UDPglucose ⇌ Diglucosyl-1,2 diisoheptadecanoylglycerol + H+ + UDP  (unknownCompartment2)

63. isoheptadecanoyl-lipoteichoic acid synthesis (n=24), linked, unsubstituted (TECA1SI17_org2)
   24 CDPglycerol + Diglucosyl-1,2 diisoheptadecanoylglycerol ⇌ 24 CMP + 24 H+ + Isoheptadecanoyllipoteichoic acid (n=24), linked, unsubstituted  (unknownCompartment2)

64. Isoheptadecanoyl-lipoteichoic acid synthesis n=24 linked glucose substituted (TECA2SI17_org2)
   Isoheptadecanoyllipoteichoic acid (n=24), linked, unsubstituted + 24 UDPglucose ⇌ 24 H+ + Isoheptadecanoyllipoteichoic acid (n=24), linked, glucose substituted + 24 UDP  (unknownCompartment2)
   Genes: 644042.15.peg.2357_org2 or 644042.15.peg.1131_org2 or 644042.15.peg.2073_org2 or 644042.15.peg.2358_org2 or 644042.15.peg.1122_org2 or 644042.15.peg.1129_org2 or 644042.15.peg.1130_org2

65. Isoheptadecanoyl-lipoteichoic acid synthesis n=24 unlinked D-alanine substituted (TECA3SI17_org2)
   24 D-alanine + 24 ATP + Isoheptadecanoyllipoteichoic acid (n=24), linked, unsubstituted → 24 AMP + 24 H2O + Isoheptadecanoyllipoteichoic acid (n=24), linked, D-alanine substituted + 24 Diphosphate  (unknownCompartment2)
   Genes: 644042.15.peg.1726_org2

66. isoheptadecanoyl-lipoteichoic acid synthesis (n=24), linked, N-acetylglucosamine substituted (TECA5SI17_org2)
   Isoheptadecanoyllipoteichoic acid (n=24), linked, unsubstituted + 24 UDP-N-acetyl-alpha-D-glucosamine(2-) ⇌ 24 H+ + Isoheptadecanoyllipoteichoic acid (n=24), linked, N-acetyl-D-glucosamine + 24 UDP  (unknownCompartment2)
   Genes: 644042.15.peg.612_org2

67. phosphoglucosamine mutase (PGAMT_org2)
   D-Glucosamine 1-phosphate ⇌ D-Glucosamine 6-phosphate  (unknownCompartment2)
   Genes: 644042.15.peg.694_org2

68. Stearoyl-glycerol-3-phosphate O-acyltransferase (SGAT_org2)
   Glycerol 3-phosphate + Stearoyl-CoA (n-C18:0CoA) → 1-octadecanoyl-sn-glycerol 3-phosphate + CoA  (unknownCompartment2)
   Genes: 644042.15.peg.1592_org2 and 644042.15.peg.1402_org2

69. Stearoyl-UDP-glucosyltransferase monoglucosyl (SUDPMGT_org2)
   1,2-Diacyl-sn-glycerol (dioctadecanoyl, n-C18:0) + UDPglucose → H+ + Monoglucosyl-1,2 distearoylglycerol + UDP  (unknownCompartment2)

70. Stearoyl-UDP-glucosyltransferase diglucosyl (SUDPDGT_org2)
   Monoglucosyl-1,2 distearoylglycerol + UDPglucose → Diglucosyl-1,2 distearoylglycerol + H+ + UDP  (unknownCompartment2)

71. stearoyl-lipoteichoic acid synthesis (n=24), linked, unsubstituted (TECA1S180_org2)
   24 CDPglycerol + Diglucosyl-1,2 distearoylglycerol ⇌ 24 CMP + 24 H+ + Stearoyllipoteichoic acid (n=24), linked, unsubstituted  (unknownCompartment2)

72. Stearoyl-lipoteichoic acsd synthesis n=24 linked glucose substituted (TECA2S180_org2)
   Stearoyllipoteichoic acid (n=24), linked, unsubstituted + 24 UDPglucose ⇌ 24 H+ + Stearoyllipoteichoic acid (n=24), linked, glucose substituted + 24 UDP  (unknownCompartment2)
   Genes: 644042.15.peg.2357_org2 or 644042.15.peg.1131_org2 or 644042.15.peg.2073_org2 or 644042.15.peg.2358_org2 or 644042.15.peg.1122_org2 or 644042.15.peg.1129_org2 or 644042.15.peg.1130_org2

73. Stearoyl-lipoteichoic acid synthesis n=24 unlinked D-alanine substituted (TECA3S180_org2)
   24 D-alanine + 24 ATP + Stearoyllipoteichoic acid (n=24), linked, unsubstituted → 24 AMP + 24 H2O + 24 Diphosphate + Stearoyllipoteichoic acid (n=24), linked, D-alanine substituted  (unknownCompartment2)
   Genes: 644042.15.peg.1726_org2

74. stearoyl-lipoteichoic acid synthesis (n=24), linked, N-acetylglucosamine substituted (TECA5S180_org2)
   Stearoyllipoteichoic acid (n=24), linked, unsubstituted + 24 UDP-N-acetyl-alpha-D-glucosamine(2-) ⇌ 24 H+ + Stearoyllipoteichoic acid (n=24), linked, N-acetyl-D-glucosamine + 24 UDP  (unknownCompartment2)
   Genes: 644042.15.peg.612_org2

75. Tetradecanoyl-CoA(myristoyl)-glycerol-3-phosphate O-acyltransferase (TDG3PACT_org2)
   Glycerol 3-phosphate + Tetradecanoyl-CoA (n-C14:0CoA) ⇌ 1-tetradecanoyl-sn-glycerol 3-phosphate + CoA  (unknownCompartment2)
   Genes: 644042.15.peg.1592_org2 and 644042.15.peg.1402_org2

76. DTDP-4-Dehydrorhamnose 3, 5-Epimerase (TDPDRE_org2)
   dTDP-4-dehydro-6-deoxy-alpha-D-glucose(2-) → dTDP-4-dehydro-6-deoxy-L-mannose(2-)  (unknownCompartment2)
   Genes: 644042.15.peg.1055_org2

77. anteisoheptadecanoyl-lipoteichoic acid synthesis (n=24), linked, unsubstituted (TECA1SAI17_org2)
   24 CDPglycerol + Diglucosyl-1,2 dianteisoheptadecanoylglycerol ⇌ Anteisoheptadecanoyllipoteichoic acid (n=24), linked, unsubstituted + 24 CMP + 24 H+  (unknownCompartment2)

78. Anteisoheptadecanoyl-lipoteichoic acid synthesis n=24 linked glucose substituted (TECA2SAI17_org2)
   Anteisoheptadecanoyllipoteichoic acid (n=24), linked, unsubstituted + 24 UDPglucose ⇌ Anteisoheptadecanoyllipoteichoic acid (n=24), linked, glucose substituted + 24 H+ + 24 UDP  (unknownCompartment2)
   Genes: 644042.15.peg.2357_org2 or 644042.15.peg.1131_org2 or 644042.15.peg.2073_org2 or 644042.15.peg.2358_org2 or 644042.15.peg.1122_org2 or 644042.15.peg.1129_org2 or 644042.15.peg.1130_org2

79. Anteisoheptadecanoyl-lipoteichoic acid synthesis n=24 unlinked D-alanine substituted (TECA3SAI17_org2)
   Anteisoheptadecanoyllipoteichoic acid (n=24), linked, unsubstituted + 24 D-alanine + 24 ATP → Anteisoheptadecanoyllipoteichoic acid (n=24), linked, D-alanine substituted + 24 AMP + 24 H2O + 24 Diphosphate  (unknownCompartment2)
   Genes: 644042.15.peg.1726_org2

80. anteisoheptadecanoyl-lipoteichoic acid synthesis (n=24), linked, N-acetylglucosamine substituted (TECA5SAI17_org2)
   Anteisoheptadecanoyllipoteichoic acid (n=24), linked, unsubstituted + 24 UDP-N-acetyl-alpha-D-glucosamine(2-) ⇌ Anteisoheptadecanoyllipoteichoic acid (n=24), linked, N-acetyl-D-glucosamine + 24 H+ + 24 UDP  (unknownCompartment2)
   Genes: 644042.15.peg.612_org2

81. Myristoyl-lipoteichoic acid synthesis n=24 linked glucose substituted (TECA2S140_org2)
   Myristoyllipoteichoic acid (n=24), linked, unsubstituted + 24 UDPglucose ⇌ 24 H+ + Myristoyllipoteichoic acid (n=24), linked, glucose substituted + 24 UDP  (unknownCompartment2)
   Genes: 644042.15.peg.2357_org2 or 644042.15.peg.1131_org2 or 644042.15.peg.2073_org2 or 644042.15.peg.2358_org2 or 644042.15.peg.1122_org2 or 644042.15.peg.1129_org2 or 644042.15.peg.1130_org2

82. Palmitoyl-lipoteichoic acid synthesis n=24 linked glucose substituted (TECA2S160_org2)
   Palmitoyllipoteichoic acid (n=24), linked, unsubstituted + 24 UDPglucose ⇌ 24 H+ + Palmitoyllipoteichoic acid (n=24), linked, glucose substituted + 24 UDP  (unknownCompartment2)
   Genes: 644042.15.peg.2357_org2 or 644042.15.peg.1131_org2 or 644042.15.peg.2073_org2 or 644042.15.peg.2358_org2 or 644042.15.peg.1122_org2 or 644042.15.peg.1129_org2 or 644042.15.peg.1130_org2

83. Anteisopentadecanoyl-lipoteichoic acid synthesis n=24 linked glucose substituted (TECA2SAI15_org2)
   Anteisopentadecanoyllipoteichoic acid (n=24), linked, unsubstituted + 24 UDPglucose ⇌ Anteisopentadecanoyllipoteichoic acid (n=24), linked, glucose substituted + 24 H+ + 24 UDP  (unknownCompartment2)
   Genes: 644042.15.peg.2357_org2 or 644042.15.peg.1131_org2 or 644042.15.peg.2073_org2 or 644042.15.peg.2358_org2 or 644042.15.peg.1122_org2 or 644042.15.peg.1129_org2 or 644042.15.peg.1130_org2

84. Isotetradecanoyl-lipoteichoic acid synthesis n=24 linked glucose substituted (TECA2SI14_org2)
   Isotetradecanoyllipoteichoic acid (n=24), linked, unsubstituted + 24 UDPglucose ⇌ 24 H+ + Isotetradecanoyllipoteichoic acid (n=24), linked, glucose substituted + 24 UDP  (unknownCompartment2)
   Genes: 644042.15.peg.2357_org2 or 644042.15.peg.1131_org2 or 644042.15.peg.2073_org2 or 644042.15.peg.2358_org2 or 644042.15.peg.1122_org2 or 644042.15.peg.1129_org2 or 644042.15.peg.1130_org2

85. Isopentadecanoyl-lipoteichoic acid synthesis n=24 linked glucose substituted (TECA2SI15_org2)
   Isopentadecanoyllipoteichoic acid (n=24), linked, unsubstituted + 24 UDPglucose ⇌ 24 H+ + Isopentadecanoyllipoteichoic acid (n=24), linked, glucose substituted + 24 UDP  (unknownCompartment2)
   Genes: 644042.15.peg.2357_org2 or 644042.15.peg.1131_org2 or 644042.15.peg.2073_org2 or 644042.15.peg.2358_org2 or 644042.15.peg.1122_org2 or 644042.15.peg.1129_org2 or 644042.15.peg.1130_org2

86. Isohexadecanoyl-lipoteichoic acid synthesis n=24 linked glucose substituted (TECA2SI16_org2)
   Isohexadecanoyllipoteichoic acid (n=24), linked, unsubstituted + 24 UDPglucose ⇌ 24 H+ + Isohexadecanoyllipoteichoic acid (n=24), linked, glucose substituted + 24 UDP  (unknownCompartment2)
   Genes: 644042.15.peg.2357_org2 or 644042.15.peg.1131_org2 or 644042.15.peg.2073_org2 or 644042.15.peg.2358_org2 or 644042.15.peg.1122_org2 or 644042.15.peg.1129_org2 or 644042.15.peg.1130_org2

87. Myristoyl-lipoteichoic acid synthesis n=24 unlinked D-alanine substituted (TECA3S140_org2)
   24 D-alanine + 24 ATP + Myristoyllipoteichoic acid (n=24), linked, unsubstituted → 24 AMP + 24 H2O + Myristoyllipoteichoic acid (n=24), linked, D-alanine substituted + 24 Diphosphate  (unknownCompartment2)
   Genes: 644042.15.peg.1726_org2

88. Palmitoyl-lipoteichoic acid synthesis n=24 unlinked D-alanine substituted (TECA3S160_org2)
   24 D-alanine + 24 ATP + Palmitoyllipoteichoic acid (n=24), linked, unsubstituted → 24 AMP + 24 H2O + Palmitoyllipoteichoic acid (n=24), linked, D-alanine substituted + 24 Diphosphate  (unknownCompartment2)
   Genes: 644042.15.peg.1726_org2

89. Anteisopentadecanoyl-lipoteichoic acid synthesis n=24 unlinked D-alanine substituted (TECA3SAI15_org2)
   Anteisopentadecanoyllipoteichoic acid (n=24), linked, unsubstituted + 24 D-alanine + 24 ATP → Anteisopentadecanoyllipoteichoic acid (n=24), linked, D-alanine substituted + 24 AMP + 24 H2O + 24 Diphosphate  (unknownCompartment2)
   Genes: 644042.15.peg.1726_org2

90. Isotetradecanoyl-lipoteichoic acid synthesis n=24 unlinked D-alanine substituted (TECA3SI14_org2)
   24 D-alanine + 24 ATP + Isotetradecanoyllipoteichoic acid (n=24), linked, unsubstituted → 24 AMP + 24 H2O + Isotetradecanoyllipoteichoic acid (n=24), linked, D-alanine substituted + 24 Diphosphate  (unknownCompartment2)
   Genes: 644042.15.peg.1726_org2

91. Isopentadecanoyl-lipoteichoic acid synthesis n=24 unlinked D-alanine substituted (TECA3SI15_org2)
   24 D-alanine + 24 ATP + Isopentadecanoyllipoteichoic acid (n=24), linked, unsubstituted → 24 AMP + 24 H2O + Isopentadecanoyllipoteichoic acid (n=24), linked, D-alanine substituted + 24 Diphosphate  (unknownCompartment2)
   Genes: 644042.15.peg.1726_org2

92. Isohexadecanoyl-lipoteichoic acid synthesis n=24 unlinked D-alanine substituted (TECA3SI16_org2)
   24 D-alanine + 24 ATP + Isohexadecanoyllipoteichoic acid (n=24), linked, unsubstituted → 24 AMP + 24 H2O + Isohexadecanoyllipoteichoic acid (n=24), linked, D-alanine substituted + 24 Diphosphate  (unknownCompartment2)
   Genes: 644042.15.peg.1726_org2

93. myristoyl-lipoteichoic acid synthesis (n=24), linked, N-acetylglucosamine substituted (TECA5S140_org2)
   Myristoyllipoteichoic acid (n=24), linked, unsubstituted + 24 UDP-N-acetyl-alpha-D-glucosamine(2-) ⇌ 24 H+ + Myristoyllipoteichoic acid (n=24), linked, N-acetyl-D-glucosamine + 24 UDP  (unknownCompartment2)
   Genes: 644042.15.peg.612_org2

94. palmitoyl-lipoteichoic acid synthesis (n=24), linked, N-acetylglucosamine substituted (TECA5S160_org2)
   Palmitoyllipoteichoic acid (n=24), linked, unsubstituted + 24 UDP-N-acetyl-alpha-D-glucosamine(2-) ⇌ 24 H+ + Palmitoyllipoteichoic acid (n=24), linked, N-acetyl-D-glucosamine + 24 UDP  (unknownCompartment2)
   Genes: 644042.15.peg.612_org2

95. anteisopentadecanoyl-lipoteichoic acid synthesis (n=24), linked, N-acetylglucosamine substituted (TECA5SAI15_org2)
   Anteisopentadecanoyllipoteichoic acid (n=24), linked, unsubstituted + 24 UDP-N-acetyl-alpha-D-glucosamine(2-) ⇌ Anteisopentadecanoyllipoteichoic acid (n=24), linked, N-acetyl-D-glucosamine + 24 H+ + 24 UDP  (unknownCompartment2)
   Genes: 644042.15.peg.612_org2

96. isotetradecanoyl-lipoteichoic acid synthesis (n=24), linked, N-acetylglucosamine substituted (TECA5SI14_org2)
   Isotetradecanoyllipoteichoic acid (n=24), linked, unsubstituted + 24 UDP-N-acetyl-alpha-D-glucosamine(2-) ⇌ 24 H+ + Isotetradecanoyllipoteichoic acid (n=24), linked, N-acetyl-D-glucosamine + 24 UDP  (unknownCompartment2)
   Genes: 644042.15.peg.612_org2

97. isopentadecanoyl-lipoteichoic acid synthesis (n=24), linked, N-acetylglucosamine substituted (TECA5SI15_org2)
   Isopentadecanoyllipoteichoic acid (n=24), linked, unsubstituted + 24 UDP-N-acetyl-alpha-D-glucosamine(2-) ⇌ 24 H+ + Isopentadecanoyllipoteichoic acid (n=24), linked, N-acetyl-D-glucosamine + 24 UDP  (unknownCompartment2)
   Genes: 644042.15.peg.612_org2

98. isohexadecanoyl-lipoteichoic acid synthesis (n=24), linked, N-acetylglucosamine substituted (TECA5SI16_org2)
   Isohexadecanoyllipoteichoic acid (n=24), linked, unsubstituted + 24 UDP-N-acetyl-alpha-D-glucosamine(2-) ⇌ 24 H+ + Isohexadecanoyllipoteichoic acid (n=24), linked, N-acetyl-D-glucosamine + 24 UDP  (unknownCompartment2)
   Genes: 644042.15.peg.612_org2

99. UDP-N-acetylenolpyruvoylglucosamine reductase (UAPGR_org2)
   H+ + NADPH + UDP-N-acetyl-3-O-(1-carboxyvinyl)-D-glucosamine → NADP+ + UDP-N-acetylmuramate  (unknownCompartment2)
   Genes: 644042.15.peg.688_org2

100. URFGTT_org2
   2-Octaprenyl-6-methoxy-1,4-benzoquinone + S-Adenosyl-L-methionine → 2-Octaprenyl-3-methyl-6-methoxy-1,4-benzoquinone + S-Adenosyl-L-homocysteine + H+  (unknownCompartment2)
   Genes: 644042.15.peg.2830_org2

Genes: 511145.12.peg.3900_org1, 511145.12.peg.2535_org1, 511145.12.peg.2536_org1, 511145.12.peg.3854_org1, 511145.12.peg.3982_org1, 511145.12.peg.1133_org1, 511145.12.peg.3152_org1, 511145.12.peg.4158_org1, 511145.12.peg.91_org1, 511145.12.peg.154_org1, 511145.12.peg.3489_org1, 511145.12.peg.3269_org1, 511145.12.peg.3906_org1, 511145.12.peg.3907_org1, 511145.12.peg.2114_org1, 511145.12.peg.89_org1, 511145.12.peg.94_org1, 511145.12.peg.92_org1, 511145.12.peg.95_org1, 511145.12.peg.4089_org1, 511145.12.peg.3150_org1, 511145.12.peg.90_org1, 511145.12.peg.3949_org1, 644042.15.peg.612_org2, 644042.15.peg.1726_org2, 644042.15.peg.1728_org2, 644042.15.peg.1729_org2, 644042.15.peg.1201_org2, 644042.15.peg.1727_org2, 644042.15.peg.1043_org2, 644042.15.peg.1709_org2, 644042.15.peg.399_org2, 644042.15.peg.1358_org2, 644042.15.peg.1592_org2, 644042.15.peg.1402_org2, 644042.15.peg.1886_org2, 644042.15.peg.1207_org2, 644042.15.peg.1510_org2, 644042.15.peg.694_org2, 644042.15.peg.2357_org2, 644042.15.peg.1131_org2, 644042.15.peg.2073_org2, 644042.15.peg.2358_org2, 644042.15.peg.1122_org2, 644042.15.peg.1129_org2, 644042.15.peg.1130_org2, 644042.15.peg.1055_org2, 644042.15.peg.309_org2, 644042.15.peg.308_org2, 644042.15.peg.829_org2, 644042.15.peg.1884_org2, 644042.15.peg.1885_org2, 644042.15.peg.1251_org2, 644042.15.peg.688_org2, 644042.15.peg.2812_org2, 644042.15.peg.425_org2, 644042.15.peg.2830_org2